Transport, periplasmatic in Escherichia coli PA25 (part 3 of 6)
Subsystem of AGORA2 Escherichia coli PA25, a genome-scale metabolic model of Escherichia coli PA25, version 2.01. It holds 1129 reactions.

- cerivastatin-M1-glucuronide [extracellular space] <-> cerivastatin-M1-glucuronide [periplasm]. cerivastatin-M1-glucuronide diffusion extracellular to periplasm, no gene assigned.
- cerivastatin-M1-glucuronide [periplasm] + proton [periplasm] -> cerivastatin-M1-glucuronide [cytosol] + proton [cytosol]. Glucuronate transport in via proton symport cerivastatin-M1-glucuronide, periplasmatic, no gene assigned.
- cerivastatin-M23-glucuronide [extracellular space] <-> cerivastatin-M23-glucuronide [periplasm]. cerivastatin-M23-glucuronide diffusion extracellular to periplasm, no gene assigned.
- cerivastatin-M23-glucuronide [periplasm] + proton [periplasm] -> cerivastatin-M23-glucuronide [cytosol] + proton [cytosol]. Glucuronate transport in via proton symport cerivastatin-M23-glucuronide, periplasmatic, no gene assigned.
- Cyanate [extracellular space] <-> Cyanate [periplasm]. Cyanate diffusion extracellular to periplasm, no gene assigned.
- Cyanate [periplasm] + proton [periplasm] -> Cyanate [cytosol] + proton [cytosol]. Cyanate transport via proton symport, periplasmatic, no gene assigned.
- Cytidine [extracellular space] <-> Cytidine [periplasm]. Cytidine diffusion extracellular to periplasm, no gene assigned.
- Cytidine [periplasm] + proton [periplasm] -> Cytidine [cytosol] + proton [cytosol]. cytidine transport in via proton symport, periplasmatic, no gene assigned.
- Cytidine [periplasm] + Sodium [periplasm] -> Cytidine [cytosol] + Sodium [cytosol]. Cytidine Transport in via Sodium Symport, periplasmatic, no gene assigned.
- Clonazepam [extracellular space] <-> Clonazepam [periplasm]. Clonazepam diffusion extracellular to periplasm, no gene assigned.
- Deaminated Amiodarone Glucuronide (M14) [extracellular space] <-> Deaminated Amiodarone Glucuronide (M14) [periplasm]. Deaminated Amiodarone Glucuronide (M14) diffusion extracellular to periplasm, no gene assigned.
- Deaminated Amiodarone Glucuronide (M14) [periplasm] + proton [periplasm] -> Deaminated Amiodarone Glucuronide (M14) [cytosol] + proton [cytosol]. Glucuronate transport in via proton symport Deaminated Amiodarone Glucuronide (M14), periplasmatic, no gene assigned.
- Deaminated Amiodarone (M5) [cytosol] -> Deaminated Amiodarone (M5) [periplasm]. beta-glucuronidase reaction product export Deaminated Amiodarone (M5), periplasmatic, no gene assigned.
- Deaminated Amiodarone (M5) [extracellular space] <-> Deaminated Amiodarone (M5) [periplasm]. Deaminated Amiodarone (M5) diffusion extracellular to periplasm, no gene assigned.
- 2-deoxyadenosine [extracellular space] <-> 2-deoxyadenosine [periplasm]. 2-deoxyadenosine diffusion extracellular to periplasm, no gene assigned.
- 2-deoxyadenosine [periplasm] + proton [periplasm] <-> 2-deoxyadenosine [cytosol] + proton [cytosol]. deoxyadenosine transport in via proton symport reversible, periplasmatic, no gene assigned.
- Diclofenac Acyl Glucuronide [extracellular space] <-> Diclofenac Acyl Glucuronide [periplasm]. Diclofenac Acyl Glucuronide diffusion extracellular to periplasm, no gene assigned.
- Diclofenac Acyl Glucuronide [periplasm] + proton [periplasm] -> Diclofenac Acyl Glucuronide [cytosol] + proton [cytosol]. Glucuronate transport in via proton symport Diclofenac Acyl Glucuronide, periplasmatic, no gene assigned.
- Diclofenac [cytosol] -> Diclofenac [periplasm]. beta-glucuronidase reaction product export Diclofenac, periplasmatic, no gene assigned.
- Diclofenac [extracellular space] <-> Diclofenac [periplasm]. Diclofenac diffusion extracellular to periplasm, no gene assigned.
- Deoxycytidine [extracellular space] <-> Deoxycytidine [periplasm]. Deoxycytidine diffusion extracellular to periplasm, no gene assigned.
- Deoxycytidine [periplasm] + proton [periplasm] <-> Deoxycytidine [cytosol] + proton [cytosol]. deoxycytidine transport in via proton symport reversible, periplasmatic, no gene assigned.
- Di-N-Desethylamiodarone Glucuronide Conjugate (DDEA_Glc) [extracellular space] <-> Di-N-Desethylamiodarone Glucuronide Conjugate (DDEA_Glc) [periplasm]. Di-N-Desethylamiodarone Glucuronide Conjugate (DDEA_Glc)  diffusion extracellular to periplasm, no gene assigned.
- Di-N-Desethylamiodarone Glucuronide Conjugate (DDEA_Glc) [periplasm] + proton [periplasm] -> Di-N-Desethylamiodarone Glucuronide Conjugate (DDEA_Glc) [cytosol] + proton [cytosol]. Glucuronate transport in via proton symport Di-N-Desethylamiodarone Glucuronide Conjugate (DDEA_Glc), periplasmatic, no gene assigned.
- Di-N-Desethylamiodarone (DDEA) [cytosol] -> Di-N-Desethylamiodarone (DDEA) [periplasm]. beta-glucuronidase reaction product export Di-N-Desethylamiodarone (DDEA), periplasmatic, no gene assigned.
- Di-N-Desethylamiodarone (DDEA) [extracellular space] <-> Di-N-Desethylamiodarone (DDEA) [periplasm]. Di-N-Desethylamiodarone (DDEA)  diffusion extracellular to periplasm, no gene assigned.
- Desmethylastemozole Glucuronide [extracellular space] <-> Desmethylastemozole Glucuronide [periplasm]. Desmethylastemozole Glucuronide diffusion extracellular to periplasm, no gene assigned.
- Desmethylastemozole Glucuronide [periplasm] + proton [periplasm] -> Desmethylastemozole Glucuronide [cytosol] + proton [cytosol]. Glucuronate transport in via proton symport Desmethylastemozole Glucuronide, periplasmatic, no gene assigned.
- Desmethylastemizole [cytosol] -> Desmethylastemizole [periplasm]. beta-glucuronidase reaction product export Desmethylastemizole, periplasmatic, no gene assigned.
- Desmethylastemizole [extracellular space] <-> Desmethylastemizole [periplasm]. Desmethylastemizole diffusion extracellular to periplasm, no gene assigned.
- Gemcitabine [extracellular space] <-> Gemcitabine [periplasm]. Gemcitabine diffusion extracellular to periplasm, no gene assigned.
- Gemcitabine + Water + proton -> 2,2-Difluorodeoxyuridine + Ammonium in the periplasm. Cytidine Deaminase (Gemcitabine), periplasmatic, no gene assigned.
- 2,2-Difluorodeoxyuridine [extracellular space] <-> 2,2-Difluorodeoxyuridine [periplasm]. 2,2-Difluorodeoxyuridine diffusion extracellular to periplasm, no gene assigned.
- Deoxyguanosine [extracellular space] <-> Deoxyguanosine [periplasm]. Deoxyguanosine diffusion extracellular to periplasm, no gene assigned.
- Deoxyguanosine [periplasm] + proton [periplasm] -> Deoxyguanosine [cytosol] + proton [cytosol]. deoxyguanosine transport in via proton symport, periplasmatic, no gene assigned.
- 2,3-dihydroxicinnamic acid [extracellular space] <-> 2,3-dihydroxicinnamic acid [periplasm]. 2,3-dihydroxicinnamic acid diffusion extracellular to periplasm, no gene assigned.
- 2,3-dihydroxicinnamic acid [periplasm] + proton [periplasm] <-> 2,3-dihydroxicinnamic acid [cytosol] + proton [cytosol]. 2,3-dihydroxicinnamic acid transport in via proton symport reversible, periplasmatic, no gene assigned.
- 3-(2,3-Dihydroxyphenyl)propanoate [extracellular space] <-> 3-(2,3-Dihydroxyphenyl)propanoate [periplasm]. 3-(2,3-Dihydroxyphenyl)propanoate diffusion extracellular to periplasm, no gene assigned.
- 3-(2,3-Dihydroxyphenyl)propanoate [periplasm] + proton [periplasm] <-> 3-(2,3-Dihydroxyphenyl)propanoate [cytosol] + proton [cytosol]. 3-(2,3-Dihydroxyphenyl)propanoate transport in via proton symport reversible, periplasmatic, no gene assigned.
- Digoxin 16-Glucuronide [extracellular space] <-> Digoxin 16-Glucuronide [periplasm]. Digoxin 16-Glucuronide diffusion extracellular to periplasm, no gene assigned.
- Digoxin 16-Glucuronide [periplasm] + proton [periplasm] -> Digoxin 16-Glucuronide [cytosol] + proton [cytosol]. Glucuronate transport in via proton symport Digoxin 16-Glucuronide, periplasmatic, no gene assigned.
- Digoxin [cytosol] -> Digoxin [periplasm]. beta-glucuronidase reaction product export Digoxin, periplasmatic, no gene assigned.
- Digoxin [extracellular space] <-> Digoxin [periplasm]. Digoxin diffusion extracellular to periplasm, no gene assigned.
- Deoxyinosine [extracellular space] <-> Deoxyinosine [periplasm]. Deoxyinosine diffusion extracellular to periplasm, no gene assigned.
- Deoxyinosine [periplasm] + proton [periplasm] -> Deoxyinosine [cytosol] + proton [cytosol]. deoxyinosine transport in via proton symport, periplasmatic, no gene assigned.
- Deleobuvir Glucuronide [extracellular space] <-> Deleobuvir Glucuronide [periplasm]. Deleobuvir Glucuronide diffusion extracellular to periplasm, no gene assigned.
- Deleobuvir Glucuronide [periplasm] + proton [periplasm] -> Deleobuvir Glucuronide [cytosol] + proton [cytosol]. Glucuronate transport in via proton symport Deleobuvir Glucuronide, periplasmatic, no gene assigned.
- Deleobuvir [cytosol] -> Deleobuvir [periplasm]. beta-glucuronidase reaction product export Deleobuvir, periplasmatic, no gene assigned.
- Deleobuvir [extracellular space] <-> Deleobuvir [periplasm]. Deleobuvir diffusion extracellular to periplasm, no gene assigned.
- Dimethylamine [extracellular space] <-> Dimethylamine [periplasm]. Dimethylamine diffusion extracellular to periplasm, no gene assigned.
- Dimethylamine [periplasm] + proton [periplasm] <-> Dimethylamine [cytosol] + proton [cytosol]. Dimethylamine transport via proton symport, reversible, periplasmatic, no gene assigned.
- Dimethyl sulfoxide [extracellular space] <-> Dimethyl sulfoxide [periplasm]. Dimethyl sulfoxide diffusion extracellular to periplasm, no gene assigned.
- Dimethyl sulfide [extracellular space] <-> Dimethyl sulfide [periplasm]. Dimethyl sulfide diffusion extracellular to periplasm, no gene assigned.
- 5-O-Desmethyl Donepezil [cytosol] -> 5-O-Desmethyl Donepezil [periplasm]. beta-glucuronidase reaction product export 5-O-Desmethyl Donepezil, periplasmatic, no gene assigned.
- 5-O-Desmethyl Donepezil [extracellular space] <-> 5-O-Desmethyl Donepezil [periplasm]. 5-O-Desmethyl Donepezil diffusion extracellular to periplasm, no gene assigned.
- 6-O-Desmethyldonepezil [cytosol] -> 6-O-Desmethyldonepezil [periplasm]. beta-glucuronidase reaction product export 6-O-Desmethyldonepezil, periplasmatic, no gene assigned.
- 6-O-Desmethyldonepezil [extracellular space] <-> 6-O-Desmethyldonepezil [periplasm]. 6-O-Desmethyldonepezil diffusion extracellular to periplasm, no gene assigned.
- Donepezil Metabolite M11 [extracellular space] <-> Donepezil Metabolite M11 [periplasm]. Donepezil Metabolite M11 diffusion extracellular to periplasm, no gene assigned.
- Donepezil Metabolite M11 [periplasm] + proton [periplasm] -> Donepezil Metabolite M11 [cytosol] + proton [cytosol]. Glucuronate transport in via proton symport Donepezil Metabolite M11, periplasmatic, no gene assigned.
- Donepezil Metabolite M12 [extracellular space] <-> Donepezil Metabolite M12 [periplasm]. Donepezil Metabolite M12 diffusion extracellular to periplasm, no gene assigned.
- Donepezil Metabolite M12 [periplasm] + proton [periplasm] -> Donepezil Metabolite M12 [cytosol] + proton [cytosol]. Glucuronate transport in via proton symport Donepezil Metabolite M12, periplasmatic, no gene assigned.
- Donepezil Metabolite M13 [extracellular space] <-> Donepezil Metabolite M13 [periplasm]. Donepezil Metabolite M13 diffusion extracellular to periplasm, no gene assigned.
- Donepezil Metabolite M13 [periplasm] + proton [periplasm] -> Donepezil Metabolite M13 [cytosol] + proton [cytosol]. Glucuronate transport in via proton symport Donepezil Metabolite M13, periplasmatic, no gene assigned.
- Donepezil Metabolite M14 [extracellular space] <-> Donepezil Metabolite M14 [periplasm]. Donepezil Metabolite M14 diffusion extracellular to periplasm, no gene assigned.
- Donepezil Metabolite M14 [periplasm] + proton [periplasm] -> Donepezil Metabolite M14 [cytosol] + proton [cytosol]. Glucuronate transport in via proton symport Donepezil Metabolite M14, periplasmatic, no gene assigned.
- Donepezil Metabolite M9 [cytosol] -> Donepezil Metabolite M9 [periplasm]. beta-glucuronidase reaction product export Donepezil Metabolite M9, periplasmatic, no gene assigned.
- Donepezil Metabolite M9 [extracellular space] <-> Donepezil Metabolite M9 [periplasm]. Donepezil Metabolite M9 diffusion extracellular to periplasm, no gene assigned.
- Etravarine Dihydroxylated Glucuronide [extracellular space] <-> Etravarine Dihydroxylated Glucuronide [periplasm]. Etravarine Dihydroxylated Glucuronide diffusion extracellular to periplasm, no gene assigned.
- Etravarine Dihydroxylated Glucuronide [periplasm] + proton [periplasm] -> Etravarine Dihydroxylated Glucuronide [cytosol] + proton [cytosol]. Glucuronate transport in via proton symport Etravarine Dihydroxylated Glucuronide, periplasmatic, no gene assigned.
- Etravarine Dihydroxylated (M4, M5, M6) [cytosol] -> Etravarine Dihydroxylated (M4, M5, M6) [periplasm]. beta-glucuronidase reaction product export Etravarine Dihydroxylated (M4  M5  M6), periplasmatic, no gene assigned.
- Etravarine Dihydroxylated (M4, M5, M6) [extracellular space] <-> Etravarine Dihydroxylated (M4, M5, M6) [periplasm]. Etravarine Dihydroxylated (M4, M5, M6) diffusion extracellular to periplasm, no gene assigned.
- Dihydroxyvoriconazole Glucuronide [extracellular space] <-> Dihydroxyvoriconazole Glucuronide [periplasm]. Dihydroxyvoriconazole Glucuronide diffusion extracellular to periplasm, no gene assigned.
- Dihydroxyvoriconazole Glucuronide [periplasm] + proton [periplasm] -> Dihydroxyvoriconazole Glucuronide [cytosol] + proton [cytosol]. Glucuronate transport in via proton symport Dihydroxyvoriconazole Glucuronide, periplasmatic, no gene assigned.
- Dihydroxyvoriconazole [cytosol] -> Dihydroxyvoriconazole [periplasm]. beta-glucuronidase reaction product export Dihydroxyvoriconazole, periplasmatic, no gene assigned.
- Dihydroxyvoriconazole [extracellular space] <-> Dihydroxyvoriconazole [periplasm]. Dihydroxyvoriconazole diffusion extracellular to periplasm, no gene assigned.
- 2-deoxy-D-ribose [extracellular space] <-> 2-deoxy-D-ribose [periplasm]. 2-deoxy-D-ribose diffusion extracellular to periplasm, no gene assigned.
- ATP [cytosol] + 2-deoxy-D-ribose [periplasm] + Water [cytosol] -> ADP [cytosol] + 2-deoxy-D-ribose [cytosol] + proton [cytosol] + hydrogenphosphate [cytosol]. Deoxyribose transport via ABC system, periplasmatic, no gene assigned.
- Deoxyuridine [extracellular space] <-> Deoxyuridine [periplasm]. Deoxyuridine diffusion extracellular to periplasm, no gene assigned.
- Deoxyuridine [periplasm] + proton [periplasm] -> Deoxyuridine [cytosol] + proton [cytosol]. deoxyuridine transport in via proton symport, periplasmatic, no gene assigned.
- Dextrorphan O-Glucuronide [extracellular space] <-> Dextrorphan O-Glucuronide [periplasm]. Dextrorphan O-Glucuronide diffusion extracellular to periplasm, no gene assigned.
- Dextrorphan O-Glucuronide [periplasm] + proton [periplasm] -> Dextrorphan O-Glucuronide [cytosol] + proton [cytosol]. Glucuronate transport in via proton symport Dextrorphan O-Glucuronide, periplasmatic, no gene assigned.
- Dextrorphan [cytosol] -> Dextrorphan [periplasm]. beta-glucuronidase reaction product export Dextrorphan, periplasmatic, no gene assigned.
- Dextrorphan [extracellular space] <-> Dextrorphan [periplasm]. Dextrorphan diffusion extracellular to periplasm, no gene assigned.
- Efavirenz Glucuronide [extracellular space] <-> Efavirenz Glucuronide [periplasm]. Efavirenz Glucuronide diffusion extracellular to periplasm, no gene assigned.
- Efavirenz Glucuronide [periplasm] + proton [periplasm] -> Efavirenz Glucuronide [cytosol] + proton [cytosol]. Glucuronate transport in via proton symport Efavirenz Glucuronide, periplasmatic, no gene assigned.
- Efavirenz [cytosol] -> Efavirenz [periplasm]. beta-glucuronidase reaction product export Efavirenz, periplasmatic, no gene assigned.
- Efavirenz [extracellular space] <-> Efavirenz [periplasm]. Efavirenz diffusion extracellular to periplasm, no gene assigned.
- Eltrombopag Glucuronide (M2) [extracellular space] <-> Eltrombopag Glucuronide (M2) [periplasm]. Eltrombopag Glucuronide (M2) diffusion extracellular to periplasm, no gene assigned.
- Eltrombopag Glucuronide (M2) [periplasm] + proton [periplasm] -> Eltrombopag Glucuronide (M2) [cytosol] + proton [cytosol]. Glucuronate transport in via proton symport Eltrombopag Glucuronide (M2), periplasmatic, no gene assigned.
- Eltrombopag M3 (Glucuronide Conjugate) [extracellular space] <-> Eltrombopag M3 (Glucuronide Conjugate) [periplasm]. Eltrombopag M3 (Glucuronide Conjugate) diffusion extracellular to periplasm, no gene assigned.
- Eltrombopag M3 (Glucuronide Conjugate) [periplasm] + proton [periplasm] -> Eltrombopag M3 (Glucuronide Conjugate) [cytosol] + proton [cytosol]. Glucuronate transport in via proton symport Eltrombopag M3 (Glucuronide Conjugate), periplasmatic, no gene assigned.
- Eltrombopag M4 (Glucuronide Conjugate) [extracellular space] <-> Eltrombopag M4 (Glucuronide Conjugate) [periplasm]. Eltrombopag M4 (Glucuronide Conjugate) diffusion extracellular to periplasm, no gene assigned.
- Eltrombopag M4 (Glucuronide Conjugate) [periplasm] + proton [periplasm] -> Eltrombopag M4 (Glucuronide Conjugate) [cytosol] + proton [cytosol]. Glucuronate transport in via proton symport Eltrombopag M4 (Glucuronide Conjugate), periplasmatic, no gene assigned.
- Eltrombopag [cytosol] -> Eltrombopag [periplasm]. beta-glucuronidase reaction product export Eltrombopag, periplasmatic, no gene assigned.
- Eltrombopag [extracellular space] <-> Eltrombopag [periplasm]. Eltrombopag diffusion extracellular to periplasm, no gene assigned.
- 17beta-estradiol 3-glucosiduronic acid [extracellular space] <-> 17beta-estradiol 3-glucosiduronic acid [periplasm]. 17beta-estradiol 3-glucosiduronic acid diffusion extracellular to periplasm, no gene assigned.
- 17beta-estradiol 3-glucosiduronic acid [periplasm] + proton [periplasm] -> 17beta-estradiol 3-glucosiduronic acid [cytosol] + proton [cytosol]. Glucuronate transport in via proton symport estradiol-17-glucuronide, periplasmatic, no gene assigned.
- Estradiol c [cytosol] -> Estradiol c [periplasm]. beta-glucuronidase reaction product export estradiol, periplasmatic, no gene assigned.
- Estradiol c [extracellular space] <-> Estradiol c [periplasm]. estradiol diffusion extracellular to periplasm, no gene assigned.
- 16-Glucuronide-estriol [extracellular space] <-> 16-Glucuronide-estriol [periplasm]. 16-Glucuronide-estriol diffusion extracellular to periplasm, no gene assigned.
- 16-Glucuronide-estriol [periplasm] + proton [periplasm] -> 16-Glucuronide-estriol [cytosol] + proton [cytosol]. Glucuronate transport in via proton symport estriol-16-glucuronide, periplasmatic, no gene assigned.
- Estriol c [cytosol] -> Estriol c [periplasm]. beta-glucuronidase reaction product export estriol, periplasmatic, no gene assigned.
- Estriol c [extracellular space] <-> Estriol c [periplasm]. estriol diffusion extracellular to periplasm, no gene assigned.
- estrone 3-glucosiduronic acid [extracellular space] <-> estrone 3-glucosiduronic acid [periplasm]. estrone 3-glucosiduronic acid diffusion extracellular to periplasm, no gene assigned.
- estrone 3-glucosiduronic acid [periplasm] + proton [periplasm] -> estrone 3-glucosiduronic acid [cytosol] + proton [cytosol]. Glucuronate transport in via proton symport Estrone-3-glucuronide, periplasmatic, no gene assigned.
- Estrone cytosol [extracellular space] <-> Estrone cytosol [periplasm]. estrone diffusion extracellular to periplasm, no gene assigned.
- Estrone cytosol [cytosol] -> Estrone cytosol [periplasm]. beta-glucuronidase reaction product export estrone, periplasmatic, no gene assigned.
- Ethanolamine [extracellular space] <-> Ethanolamine [periplasm]. etha[c] diffusion extracellular to periplasm, no gene assigned.
- Ethanolamine [periplasm] + proton [periplasm] -> Ethanolamine [cytosol] + proton [cytosol]. Ethanolamine transport in via proton symport, periplasmatic, no gene assigned.
- ethanesulfonate [extracellular space] <-> ethanesulfonate [periplasm]. ethanesulfonate diffusion extracellular to periplasm, no gene assigned.
- ATP [cytosol] + ethanesulfonate [periplasm] + Water [cytosol] -> ADP [cytosol] + ethanesulfonate [cytosol] + proton [cytosol] + hydrogenphosphate [cytosol]. ethanesulfonate transport via ABC system, periplasmatic, no gene assigned.
- Ethanol [extracellular space] <-> Ethanol [periplasm]. ethanol diffusion extracellular to periplasm, no gene assigned.
- Ethanol [periplasm] + proton [periplasm] <-> Ethanol [cytosol] + proton [cytosol]. ethanol reversible transport via proton symport, periplasmatic, no gene assigned.
- Ezetimibe Glucuronide [extracellular space] <-> Ezetimibe Glucuronide [periplasm]. Ezetimibe Glucuronide diffusion extracellular to periplasm, no gene assigned.
- Ezetimibe Glucuronide [periplasm] + proton [periplasm] -> Ezetimibe Glucuronide [cytosol] + proton [cytosol]. Glucuronate transport in via proton symport Ezetimibe Glucuronide, periplasmatic, no gene assigned.
- Ezetimibe [cytosol] -> Ezetimibe [periplasm]. beta-glucuronidase reaction product export Ezetimibe, periplasmatic, no gene assigned.
- Ezetimibe [extracellular space] <-> Ezetimibe [periplasm]. Ezetimibe diffusion extracellular to periplasm, no gene assigned.
- formaldehyde [extracellular space] <-> formaldehyde [periplasm]. formaldehyde diffusion extracellular to periplasm, no gene assigned.
- formaldehyde [periplasm] <-> formaldehyde [cytosol]. Free Diffusion, periplasmatic, no gene assigned.
- 5-Fluorocytosine [extracellular space] <-> 5-Fluorocytosine [periplasm]. 5-Fluorocytosine diffusion extracellular to periplasm, no gene assigned.
- 5-Fluorocytosine [periplasm] <-> 5-Fluorocytosine [cytosol]. 5-fluorocytosine transport via Faciliated Diffusion, periplasmatic, no gene assigned.
- Fe2+ [extracellular space] <-> Fe2+ [periplasm]. Fe2+ diffusion extracellular to periplasm, no gene assigned.
- ATP [cytosol] + Fe2+ [periplasm] + Water [cytosol] -> ADP [cytosol] + Fe2+ [cytosol] + proton [cytosol] + hydrogenphosphate [cytosol]. iron (II) transport via ABC system, periplasmatic, no gene assigned.
- Fe3+ [extracellular space] <-> Fe3+ [periplasm]. Fe3+ diffusion extracellular to periplasm, no gene assigned.
- ATP [cytosol] + Fe3+ [periplasm] + Water [cytosol] -> ADP [cytosol] + Fe3+ [cytosol] + proton [cytosol] + hydrogenphosphate [cytosol]. iron (III) transport via ABC system, periplasmatic (EC 3.6.3.30), no gene assigned.
- Fe3+ [periplasm] -> Fe3+ [cytosol]. iron III transport, periplasmatic, no gene assigned.
- Ferrichrome [extracellular space] <-> Ferrichrome [periplasm]. Ferrichrome diffusion extracellular to periplasm, no gene assigned.
- ATP [cytosol] + Ferrichrome [periplasm] + Water [cytosol] -> ADP [cytosol] + Ferrichrome [cytosol] + proton [cytosol] + hydrogenphosphate [cytosol]. Ferrichrome transport via ABC module, periplasmatic (EC 3.6.3.34), no gene assigned.
- Folate [cytosol] -> Folate [periplasm]. Folate secretion, periplasmatic, no gene assigned.
- Folate [extracellular space] <-> Folate [periplasm]. Folate diffusion extracellular to periplasm, no gene assigned.
- Formate [extracellular space] <-> Formate [periplasm]. Formate diffusion extracellular to periplasm, no gene assigned.
- Formate [periplasm] + proton [periplasm] <-> Formate [cytosol] + proton [cytosol]. formate transport in via proton symport, periplasmatic, no gene assigned.
- D-Fructuronate [extracellular space] <-> D-Fructuronate [periplasm]. D-Fructuronate diffusion extracellular to periplasm, no gene assigned.
- D-Fructuronate [periplasm] + proton [periplasm] <-> D-Fructuronate [cytosol] + proton [cytosol]. D-fructuronate transport via proton symport, reversible, periplasmatic, no gene assigned.
- D-Fructose [extracellular space] <-> D-Fructose [periplasm]. D-Fructose diffusion extracellular to periplasm, no gene assigned.
- D-Fructose [periplasm] + Phosphoenolpyruvate [cytosol] -> D-Fructose 1-phosphate [cytosol] + Pyruvate [cytosol]. D-fructose transport via PEP:Pyr PTS, periplasmatic, no gene assigned.
- L-Fucose 1-phosphate [extracellular space] <-> L-Fucose 1-phosphate [periplasm]. L-Fucose 1-phosphate diffusion extracellular to periplasm, no gene assigned.
- L-Fucose 1-phosphate [periplasm] + 2 hydrogenphosphate [cytosol] <-> L-Fucose 1-phosphate [cytosol] + 2 hydrogenphosphate [periplasm]. Fucose 1-phosphate transport via phosphate antiport, periplasmatic, no gene assigned.
- Fumarate [extracellular space] <-> Fumarate [periplasm]. Fumarate diffusion extracellular to periplasm, no gene assigned.
- Fumarate [periplasm] + 2 proton [periplasm] -> Fumarate [cytosol] + 2 proton [cytosol]. Fumarate transport via proton symport (2 H), periplasmatic, no gene assigned.
- Fumarate [cytosol] <-> Fumarate [periplasm]. Fumarate transport via diffusion, periplasmatic, no gene assigned.
- Fumarate [periplasm] + proton [periplasm] -> Fumarate [cytosol] + proton [cytosol]. fumarate irreversible transport via symport, periplasmatic, no gene assigned.
- fluvstatin-glucuronide [extracellular space] <-> fluvstatin-glucuronide [periplasm]. fluvstatin-glucuronide diffusion extracellular to periplasm, no gene assigned.
- fluvstatin-glucuronide [periplasm] + proton [periplasm] -> fluvstatin-glucuronide [cytosol] + proton [cytosol]. Glucuronate transport in via proton symport fluvstatin-glucuronide, periplasmatic, no gene assigned.
- des-isopropyl-dihydro-fluvastatin-tetranor-glucuronide [extracellular space] <-> des-isopropyl-dihydro-fluvastatin-tetranor-glucuronide [periplasm]. des-isopropyl-dihydro-fluvastatin-tetranor-glucuronide diffusion extracellular to periplasm, no gene assigned.
- des-isopropyl-dihydro-fluvastatin-tetranor-glucuronide [periplasm] + proton [periplasm] -> des-isopropyl-dihydro-fluvastatin-tetranor-glucuronide [cytosol] + proton [cytosol]. Glucuronate transport in via proton symport des-isopropyl-dihydro-fluvastatin-tetranor-glucuronide, periplasmatic, no gene assigned.
- des-isopropyl-dihydro-fluvastatin-tetranor [cytosol] -> des-isopropyl-dihydro-fluvastatin-tetranor [periplasm]. beta-glucuronidase reaction product export des-isopropyl-dihydro-fluvastatin-tetranor, periplasmatic, no gene assigned.
- des-isopropyl-dihydro-fluvastatin-tetranor [extracellular space] <-> des-isopropyl-dihydro-fluvastatin-tetranor [periplasm]. des-isopropyl-dihydro-fluvastatin-tetranor diffusion extracellular to periplasm, no gene assigned.
- fluvastatin [cytosol] -> fluvastatin [periplasm]. beta-glucuronidase reaction product export fluvastatin, periplasmatic, no gene assigned.
- fluvastatin [extracellular space] <-> fluvastatin [periplasm]. fluvastatin diffusion extracellular to periplasm, no gene assigned.
- D-Glucose 6-phosphate [extracellular space] <-> D-Glucose 6-phosphate [periplasm]. D-Glucose 6-phosphate diffusion extracellular to periplasm, no gene assigned.
- D-Glucose 6-phosphate [periplasm] + 2 hydrogenphosphate [cytosol] -> D-Glucose 6-phosphate [cytosol] + 2 hydrogenphosphate [periplasm]. Glucose-6-phosphate transport via phosphate antiport, periplasmatic, no gene assigned.
- D-Galactonate [extracellular space] <-> D-Galactonate [periplasm]. D-Galactonate diffusion extracellular to periplasm, no gene assigned.
- D-Galactonate [periplasm] + proton [periplasm] <-> D-Galactonate [cytosol] + proton [cytosol]. D-galactonate transport via proton symport, reversible, periplasmatic, no gene assigned.
- D-Galactarate [extracellular space] <-> D-Galactarate [periplasm]. D-Galactarate diffusion extracellular to periplasm, no gene assigned.
- D-Galactarate [periplasm] + proton [periplasm] <-> D-Galactarate [cytosol] + proton [cytosol]. galactarate transport in via proton symport, periplasmatic, no gene assigned.
- galactitol [extracellular space] <-> galactitol [periplasm]. galactitol diffusion extracellular to periplasm, no gene assigned.
- galactitol [periplasm] + Phosphoenolpyruvate [cytosol] -> Galactitol 1-phosphate [cytosol] + Pyruvate [cytosol]. Galactitol transport via PEP:Pyr PTS, periplasmatic, no gene assigned.
- D-Galacturonate [cytosol] + proton [cytosol] <-> D-Galacturonate [periplasm] + proton [periplasm]. galacturonate transport in via proton symport, periplasmatic, no gene assigned.
- D-Galacturonate [extracellular space] <-> D-Galacturonate [periplasm]. D-Galacturonate diffusion extracellular to periplasm, no gene assigned.
- D-Galactose [extracellular space] <-> D-Galactose [periplasm]. D-Galactose diffusion extracellular to periplasm, no gene assigned.
- ATP [cytosol] + D-Galactose [periplasm] + Water [cytosol] -> ADP [cytosol] + D-Galactose [cytosol] + proton [cytosol] + hydrogenphosphate [cytosol]. D-galactose transport via ABC system, periplasmatic (EC 3.6.3.17), no gene assigned.
- D-Galactose [periplasm] <-> D-Galactose [cytosol]. Galactose Transport (Uniport), periplasmatic, no gene assigned.
- D-Galactose [periplasm] + 2 proton [periplasm] -> D-Galactose [cytosol] + 2 proton [cytosol]. D-Galactose Transport via Proton Symport, periplasmatic, no gene assigned.
- D-Glucosamine [extracellular space] <-> D-Glucosamine [periplasm]. D-Glucosamine diffusion extracellular to periplasm, no gene assigned.
- D-Glucosamine [periplasm] + Phosphoenolpyruvate [cytosol] -> D-Glucosamine 6-phosphate [cytosol] + Pyruvate [cytosol]. D-glucosamine transport via PEP:Pyr PTS, periplasmatic, no gene assigned.
- gamma-butyrobetaine [cytosol] -> gamma-butyrobetaine [periplasm]. gamma-butyrobetaine transport, periplasmatic, no gene assigned.
- glucuronide-conjugate of 3-methoxy-acetaminophen [extracellular space] <-> glucuronide-conjugate of 3-methoxy-acetaminophen [periplasm]. glucuronide-conjugate of 3-methoxy-acetaminophen diffusion extracellular to periplasm, no gene assigned.
- glucuronide-conjugate of 3-methoxy-acetaminophen [periplasm] + proton [periplasm] -> glucuronide-conjugate of 3-methoxy-acetaminophen [cytosol] + proton [cytosol]. Glucuronate transport in via proton symport glucuronide-conjugate of 3-methoxy-acetaminophen, periplasmatic, no gene assigned.
- D-gluconate [extracellular space] <-> D-gluconate [periplasm]. D-gluconate diffusion extracellular to periplasm, no gene assigned.
- D-gluconate [periplasm] + proton [periplasm] <-> D-gluconate [cytosol] + proton [cytosol]. D-gluconate transport via proton symport, reversible, periplasmatic, no gene assigned.
- D-glucarate(2-) [extracellular space] <-> D-glucarate(2-) [periplasm]. D-glucarate(2-) diffusion extracellular to periplasm, no gene assigned.
- D-glucarate(2-) [periplasm] + proton [periplasm] <-> D-glucarate(2-) [cytosol] + proton [cytosol]. glucarate transport in via proton symport, periplasmatic, no gene assigned.
- D-glucuronate [extracellular space] <-> D-glucuronate [periplasm]. D-glucuronate diffusion extracellular to periplasm, no gene assigned.
- D-glucuronate [periplasm] + proton [periplasm] <-> D-glucuronate [cytosol] + proton [cytosol]. glucuronate transport in via proton symport, periplasmatic, no gene assigned.
- D-glucose [extracellular space] <-> D-glucose [periplasm]. D-glucose diffusion extracellular to periplasm, no gene assigned.
- ATP [cytosol] + D-glucose [periplasm] + Water [cytosol] -> ADP [cytosol] + D-glucose [cytosol] + proton [cytosol] + hydrogenphosphate [cytosol]. D-glucose transport via ABC system, periplasmatic (EC 3.6.3.17), no gene assigned.
- D-glucose [periplasm] + Phosphoenolpyruvate [cytosol] -> D-Glucose 6-phosphate [cytosol] + Pyruvate [cytosol]. D-glucose transport via PEP:Pyr PTS, periplasmatic, no gene assigned.
- L-glutamine [extracellular space] <-> L-glutamine [periplasm]. L-glutamine diffusion extracellular to periplasm, no gene assigned.
- ATP [cytosol] + L-glutamine [periplasm] + Water [cytosol] -> ADP [cytosol] + L-glutamine [cytosol] + proton [cytosol] + hydrogenphosphate [cytosol]. L-glutamine transport via ABC system, periplasmatic (EC 3.6.3.21), no gene assigned.
- L-glutamine [periplasm] + proton [periplasm] <-> L-glutamine [cytosol] + proton [cytosol]. L-glutamine reversible transport via proton symport, periplasmatic, no gene assigned.
- Galantamine Glucuronide [extracellular space] <-> Galantamine Glucuronide [periplasm]. Galantamine Glucuronide diffusion extracellular to periplasm, no gene assigned.
- Galantamine Glucuronide [periplasm] + proton [periplasm] -> Galantamine Glucuronide [cytosol] + proton [cytosol]. Glucuronate transport in via proton symport Galantamine Glucuronide, periplasmatic, no gene assigned.
- Galantamine [cytosol] -> Galantamine [periplasm]. beta-glucuronidase reaction product export Galantamine, periplasmatic, no gene assigned.
- Galantamine [extracellular space] <-> Galantamine [periplasm]. Galantamine diffusion extracellular to periplasm, no gene assigned.
- L-glutamate [extracellular space] <-> L-glutamate [periplasm]. L-glutamate diffusion extracellular to periplasm, no gene assigned.
- ATP [cytosol] + L-glutamate [periplasm] + Water [cytosol] -> ADP [cytosol] + L-glutamate [cytosol] + proton [cytosol] + hydrogenphosphate [cytosol]. L-glutamate transport via ABC system, periplasmatic (EC 3.6.3.21), no gene assigned.
- L-glutamate [periplasm] + proton [periplasm] -> L-glutamate [cytosol] + proton [cytosol]. L-glutamate transport in via proton symport, periplasmatic, no gene assigned.
- L-glutamate [periplasm] + Sodium [periplasm] -> L-glutamate [cytosol] + Sodium [cytosol]. Major Facilitator (Mfs) Tcdb:2.A.18.6.3, periplasmatic, no gene assigned.
- Glycyl-L-asparagine [extracellular space] <-> Glycyl-L-asparagine [periplasm]. Glycyl-L-asparagine diffusion extracellular to periplasm, no gene assigned.
- ATP [cytosol] + Glycyl-L-asparagine [periplasm] + Water [cytosol] -> ADP [cytosol] + Glycyl-L-asparagine [cytosol] + proton [cytosol] + hydrogenphosphate [cytosol]. Glycyl-L-asparagine transport via ABC system, periplasmatic, no gene assigned.
- Glycyl-L-aspartate [extracellular space] <-> Glycyl-L-aspartate [periplasm]. Glycyl-L-aspartate diffusion extracellular to periplasm, no gene assigned.
- ATP [cytosol] + Glycyl-L-aspartate [periplasm] + Water [cytosol] -> ADP [cytosol] + Glycyl-L-aspartate [cytosol] + proton [cytosol] + hydrogenphosphate [cytosol]. Glycyl-L-aspartate transport via ABC system, periplasmatic, no gene assigned.